One subsystem of phaeogem Phytophthora infestans, a genome-scale metabolic model of Phytophthora infestans: 5 reactions and 36 genes.

reaction | equation | compartment | EC | gene rule | PMID
1,6-Diphosphofructose aldolase | β-D-fructofuranose 1,6-bisphosphate ⇌ D-glyceraldehyde 3-phosphate + glycerone phosphate | cytosol | - | (PITG_07914T0) or (PITG_15138T0) or (PITG_03643T0) or (PITG_02785T0 and PITG_02786T0) or (PITG_18473T0 and PITG_01043T0) | -
D-Glyceraldehyde-3-phosphate:NAD+ oxidoreductase(phosphorylating) | D-glyceraldehyde 3-phosphate + phosphate + NAD+ ⇌ H+ + 3-phospho-D-glyceroyl phosphate + NADH | cytosol | - | (PITG_17130T0) or (PITG_07887T0) or (PITG_19961T0) or (PITG_20970T0 and PITG_01939T0 and PITG_01938T0 and PITG_01940T0) or (PITG_16048T0) or (PITG_13116T0 and PITG_03078T0) or (PITG_16047T0) or (PITG_19493T0) or (PITG_22103T0) or (PITG_19495T0) | -
ATP:3-phospho-D-glycerate 1-phosphotransferase | 3-phospho-D-glycerate + ATP ⇌ 3-phospho-D-glyceroyl phosphate + ADP | cytosol | - | (PITG_00132T0) or (PITG_05946T0) or (PITG_05314T0) or (PITG_19932T0) or (PITG_14846T0 and PITG_14847T0) or (PITG_15640T0) or (PITG_02275T0 and PITG_02276T0 and PITG_02274T0 and PITG_13341T0) or (PITG_09402T0) or (PITG_02276T0 and PITG_02275T0 and PITG_13341T0 and PITG_15640T0 and PITG_02274T0) | -
D-fructose 1,6-diphosphatase | β-D-fructofuranose 1,6-bisphosphate + H2O → β-D-fructofuranose 6-phosphate + phosphate | cytosol | - | PITG_02038T0 | -
beta-D-Glucose 6-phosphate ketol-isomerase | α-D-glucose 6-phosphate ⇌ β-D-fructofuranose 6-phosphate | cytosol | - | (PITG_16459T0) or (PITG_01862T0) | -

Subsystem: sucrose biosynthesis I (from photosynthesis)